Enterobacter-Hormaechei (paromita98/RECONSTRUCTION-OF-GENOME-SCALE-METABOLIC-MODEL): L-methionine degradation II
Organism: Enterobacter hormaechei
4 reactions and 3 genes.

reaction | equation | compartment | EC | gene rule | PMID
L-methionine methanethiol-lyase (deaminating;2-oxobutanoate-forming) | H2O + L-Methionine -> NH3 + MTTL + 2-Oxobutyrate | cytosol | 4.4.1.11 | NZ_CP035385_1_2000820_1999675 or NZ_CP035385_1_4710778_4709621 | -
Selenomethionine methanethiol-lyase (deaminating) | H2O + Selenomethionine <-> NH3 + 2-Oxobutyrate + Methaneselenol | cytosol | 4.4.1.1, 4.2.1.15 | NZ_CP035385_1_2000799_1999672 or NZ_CP035385_1_4710778_4709621 | -
L-methionine methanethiol-lyase | L-Methionine <-> MTTL + 2-Aminobut-2-enoate | cytosol | 4.4.1.11 | NZ_CP035385_1_2000820_1999675 or NZ_CP035385_1_4710778_4709621 | -
2-Aminobut-2-enoate aminohydrolase (spontaneous) | H2O + 2-Aminobut-2-enoate -> NH3 + 2-Oxobutyrate | cytosol | 4.4.1.1, 4.2.1.15 | NZ_CP035385_1_2000799_1999672 or NZ_CP035385_1_4710778_4709621 | -